SRR9219960.asm1 (Gibbons-Lab/2021_microbiome_course_data): Murein Recycling
Organism: an organism or community that the file does not name
28 reactions and 13 genes.
The model file names no subsystems; reactions are grouped by the subsystem or pathway that their identifiers have in BiGG, VMH, KEGG or MetaCyc, so a group may be only a fragment of its pathway.

- D-Alanyl-D-alanine + H2O → 2 D-Alanine in the cytosol. D-alanine-D-alanine dipeptidase (EC 3.4.13.22), encoded by k141_12_35 or k141_72_11. Rhea 20661, 20662; KEGG R07651; MetaNetX MNXR95675.
- L-alanine-L-glutamate + H2O → L-Alanine + L-Glutamate in the cytosol. L-alanyl-gamma-L-glutamate peptidase (EC 3.4.13.18), no gene assigned. Rhea 29335, 29336; MetaNetX MNXR101011.
- H2O + Two disacharide linked murein units, pentapeptide crosslinked tetrapeptide (A2pm->D-ala) (middle of chain) → Two linked disacharide pentapeptide and tetrapeptide murein units (uncrosslinked, middle of chain) in the periplasm. Murein D,D-endopeptidase (murein5px4p) (periplasm), encoded by k141_12_35. MetaNetX MNXR101436.
- H2O + Three disacharide linked murein units (tetrapeptide crosslinked tetrapeptide (A2pm->D-ala) & tetrapeptide corsslinked tetrapeptide (A2pm->D-ala)) (middle of chain) → Three disacharide linked murein units (tetrapeptide crosslinked tetrapeptide (A2pm->D-ala), one uncrosslinked tetrapaptide) (middle of chain) in the periplasm. Murein D,D-endopeptidase (murein4px4px4p) (periplasm), encoded by k141_12_35. MetaNetX MNXR143211.
- Three disacharide linked murein units (tetrapeptide crosslinked tetrapeptide (A2pm->D-ala), one uncrosslinked tetrapaptide) (middle of chain) → N-Acetyl-D-glucosamine(anhydrous)N-Acetylmuramyl-tetrapeptide + Two disacharide linked murein units, tetrapeptide corsslinked tetrapeptide (A2pm->D-ala) (middle of chain) in the periplasm. Murein lytic transglycosylase (murein4px4p4p) (periplasm), encoded by k141_43_1. MetaNetX MNXR143248.
- N-Acetyl-D-glucosamine(anhydrous)N-Acetylmuramyl-tetrapeptide + H2O → L-alanine-D-glutamate-meso-2,6-diaminoheptanedioate-D-alanine + N-Acetyl-D-glucosamine(anhydrous)N-Acetylmuramic acid in the periplasm. N-Acetyl-D-glucosamine(anhydrous)N-Acetylmuramyl-tetrapeptide amidase (periplasm), encoded by k141_83_53. MetaNetX MNXR95546.
- L-alanine-D-glutamate-meso-2,6-diaminoheptanedioate-D-alanine [periplasm] + ATP [cytosol] + H2O [cytosol] → L-alanine-D-glutamate-meso-2,6-diaminoheptanedioate-D-alanine [cytosol] + ADP [cytosol] + H+ [cytosol] + Phosphate [cytosol]. Tetrapeptide (LalaDgluMdapDala) transport via ABC system (periplasm), encoded by (k141_196_33 and k141_196_34 and k141_196_35 and k141_196_36) or (k141_196_31 and k141_196_33 and k141_196_34 and k141_196_35 and k141_196_36). MetaNetX MNXR95050.
- L-alanine-D-glutamate-meso-2,6-diaminoheptanedioate-D-alanine + ATP + UDP-N-acetylmuramate → ADP + H+ + Phosphate + UDP-N-acetylmuramoyl-L-alanyl-D-gamma-glutamyl-meso-2,6-diaminopimelate-D-alanine in the cytosol. UDP-N-acetylmuramate:L-alanyl-gamma-D-glutamyl-meso-diaminopimelate-D-alanine ligase, encoded by k141_145_42. MetaNetX MNXR143441.
- H2O + UDP-N-acetylmuramoyl-L-alanyl-D-gamma-glutamyl-meso-2,6-diaminopimelate-D-alanine → D-Alanine + UDP-N-acetylmuramoyl-L-alanyl-D-gamma-glutamyl-meso-2,6-diaminopimelate in the cytosol. UDP-N-acetylmuramoyl-L-alanyl-D-gamma-glutamyl-meso-2,6-diaminopimelate-D-alanine L,D-carboxypeptidase, no gene assigned. MetaNetX MNXR105116.
- N-Acetyl-D-glucosamine(anhydrous)N-Acetylmuramyl-tetrapeptide [periplasm] + H+ [periplasm] → N-Acetyl-D-glucosamine(anhydrous)N-Acetylmuramyl-tetrapeptide [cytosol] + H+ [cytosol]. GlcNAc-anhMurNAc tetrapeptide transport in via proton symport (periplasm), no gene assigned. MetaNetX MNXR95549.
- N-Acetyl-D-glucosamine(anhydrous)N-Acetylmuramyl-tetrapeptide + H2O → L-alanine-D-glutamate-meso-2,6-diaminoheptanedioate-D-alanine + N-Acetyl-D-glucosamine(anhydrous)N-Acetylmuramic acid in the cytosol. N-Acetyl-D-glucosamine(anhydrous)N-Acetylmuramyl-tetrapeptide amidase, encoded by k141_83_53. MetaNetX MNXR95546.
- N-Acetyl-D-glucosamine(anhydrous)N-Acetylmuramic acid + H2O → N-Acetyl-D-glucosamine + 1,6-anhydrous-N-Acetylmuramate in the cytosol. N-Acetyl-D-glucosamine(anhydrous)N-Acetylmuramyl beta -1,4-N-acetylglucosaminidase, no gene assigned. MetaNetX MNXR95550.
- N-Acetyl-D-glucosamine + ATP → N-Acetyl-D-glucosamine 6-phosphate + ADP + H+ in the cytosol. N-acetylglucosamine kinase (EC 2.7.1.59), encoded by k141_68_6. Rhea 17417, 17418; KEGG R01201; MetaNetX MNXR95249.
- 1,6-anhydrous-N-Acetylmuramate + ATP + H2O → N-acetylmuramate 6-phosphate + ADP + H+ in the cytosol. 1,6-anhydrous-N-Acetylmuramate kinase, no gene assigned. MetaNetX MNXR95840.
- N-Acetyl-D-glucosamine(anhydrous)N-Acetylmuramyl-tetrapeptide + H2O → N-Acetyl-D-glucosamine + 1,6-anhydrous-N-Acetylmuramyl-tetrapeptide in the cytosol. N-Acetyl-D-glucosamine(anhydrous)N-Acetylmuramyl-tetrapeptide beta -1,4-N-acetylglucosaminidase, no gene assigned. MetaNetX MNXR95548.
- 1,6-anhydrous-N-Acetylmuramyl-tetrapeptide + H2O → L-alanine-D-glutamate-meso-2,6-diaminoheptanedioate-D-alanine + 1,6-anhydrous-N-Acetylmuramate in the cytosol. Anhydrous-N-Acetylmuramyl-tetrapeptide amidase, encoded by k141_83_53. MetaNetX MNXR95793.
- H2O + Two disacharide linked murein units, tetrapeptide corsslinked tetrapeptide (A2pm->D-ala) (middle of chain) → Two linked disacharide tetrapeptide murein units (uncrosslinked, middle of chain) in the periplasm. Murein D,D-endopeptidase (murein4px4p) (periplasm), encoded by k141_12_35. MetaNetX MNXR143210.
- Two linked disacharide tetrapeptide murein units (uncrosslinked, middle of chain) → 2 N-Acetyl-D-glucosamine(anhydrous)N-Acetylmuramyl-tetrapeptide in the periplasm. Murein lytic transglycosylase (murein4p4p) (periplasm), encoded by k141_43_1. MetaNetX MNXR143245.
- H2O + Two disacharide linked murein units, pentapeptide corsslinked tripeptide (A2pm->A2pm) (middle of chain) → Two linked disacharide pentapeptide and tripeptide murein units (uncrosslinked, middle of chain) in the periplasm. Murein L,D-endopeptidase (murein5px3p) (periplasm), encoded by k141_100_23 or k141_192_55. MetaNetX MNXR143243.
- Two linked disacharide tetrapeptide and tripeptide murein units (uncrosslinked, middle of chain) → N-Acetyl-D-glucosamine(anhydrous)N-Acetylmuramyl-tripeptide + N-Acetyl-D-glucosamine(anhydrous)N-Acetylmuramyl-tetrapeptide in the periplasm. Murein lytic transglycosylase (murein4p3p) (periplasm), encoded by k141_43_1. MetaNetX MNXR143246.
- N-Acetyl-D-glucosamine(anhydrous)N-Acetylmuramyl-tripeptide + H2O → L-alanine-D-glutamate-meso-2,6-diaminoheptanedioate + N-Acetyl-D-glucosamine(anhydrous)N-Acetylmuramic acid in the periplasm. N-Acetyl-D-glucosamine(anhydrous)N-Acetylmuramyl-tripeptide amidase (periplasm), encoded by k141_83_53. MetaNetX MNXR95543.
- L-alanine-D-glutamate-meso-2,6-diaminoheptanedioate [periplasm] + ATP [cytosol] + H2O [cytosol] → L-alanine-D-glutamate-meso-2,6-diaminoheptanedioate [cytosol] + ADP [cytosol] + H+ [cytosol] + Phosphate [cytosol]. Tripeptide (LalaDgluMdap) transport via ABC system (periplasm), encoded by k141_196_31 and k141_196_33 and k141_196_34 and k141_196_35 and k141_196_36. MetaNetX MNXR94970.
- L-alanine-D-glutamate-meso-2,6-diaminoheptanedioate + ATP + UDP-N-acetylmuramate → ADP + H+ + Phosphate + UDP-N-acetylmuramoyl-L-alanyl-D-gamma-glutamyl-meso-2,6-diaminopimelate in the cytosol. UDP-N-acetylmuramate:L-alanyl-gamma-D-glutamyl-meso-diaminopimelate ligase, encoded by k141_145_42. MetaNetX MNXR143440.
- N-Acetyl-D-glucosamine(anhydrous)N-Acetylmuramyl-tripeptide [periplasm] + H+ [periplasm] → N-Acetyl-D-glucosamine(anhydrous)N-Acetylmuramyl-tripeptide [cytosol] + H+ [cytosol]. GlcNAc-anhMurNAc tripeptide transport in via proton symport (periplasm), no gene assigned. MetaNetX MNXR95545.
- N-Acetyl-D-glucosamine(anhydrous)N-Acetylmuramyl-tripeptide + H2O → L-alanine-D-glutamate-meso-2,6-diaminoheptanedioate + N-Acetyl-D-glucosamine(anhydrous)N-Acetylmuramic acid in the cytosol. N-Acetyl-D-glucosamine(anhydrous)N-Acetylmuramyl-tripeptide amidase, encoded by k141_83_53. MetaNetX MNXR95543.
- N-Acetyl-D-glucosamine(anhydrous)N-Acetylmuramyl-tripeptide + H2O → N-Acetyl-D-glucosamine + 1,6-anhydrous-N-Acetylmuramyl-tripeptide in the cytosol. N-Acetyl-D-glucosamine(anhydrous)N-Acetylmuramyl-tripeptide beta -1,4-N-acetylglucosaminidase, no gene assigned. MetaNetX MNXR95544.
- 1,6-anhydrous-N-Acetylmuramyl-tripeptide + H2O → L-alanine-D-glutamate-meso-2,6-diaminoheptanedioate + 1,6-anhydrous-N-Acetylmuramate in the cytosol. Anhydrous-N-Acetylmuramyl-tripeptide amidase, encoded by k141_83_53. MetaNetX MNXR95792.
- Two linked disacharide tripeptide murein units (uncrosslinked, middle of chain) → 2 N-Acetyl-D-glucosamine(anhydrous)N-Acetylmuramyl-tripeptide in the periplasm. Murein lytic transglycosylase (murein3p3p) (periplasm), encoded by k141_43_1. MetaNetX MNXR143247.

Genes: k141_196_31, k141_196_33, k141_196_34, k141_196_35, k141_196_36, k141_68_6, k141_83_53, k141_12_35, k141_72_11, k141_100_23, k141_192_55, k141_43_1, k141_145_42